Pathway: Valine, leucine and isoleucine degradation - Neisseria meningitidis M04-240196 (serogroup B)
KEGG pathway nmq00280
Organism: Neisseria meningitidis M04-240196 (serogroup B) (Prokaryotes > Bacteria > Betaproteobacteria > Neisseria)
Projected from a reference pathway through KEGG orthologs, so not all of it need apply to this organism.
Class: Metabolism > Amino acid metabolism

[Reactions]
* L-Leucine <=> 4-Methyl-2-oxopentanoate. L-Leucine + 2-Oxoglutarate <=> 4-Methyl-2-oxopentanoate + L-Glutamate (R01090, EC 2.6.1.42). Catalysed by branched-chain amino acid aminotransferase: ilvE (NMBM04240196_0345).
* Enzyme N6-(dihydrolipoyl)lysine => Enzyme N6-(lipoyl)lysine. Enzyme N6-(dihydrolipoyl)lysine + NAD+ <=> Enzyme N6-(lipoyl)lysine + NADH + H+ (R07618, EC 1.8.1.4). Catalysed by dihydrolipoyl dehydrogenase: NMBM04240196_0863, NMBM04240196_1205, NMBM04240196_1214.
* (S)-3-Hydroxyisobutyrate <=> (S)-Methylmalonate semialdehyde. (S)-3-Hydroxyisobutyrate + NAD+ <=> (S)-Methylmalonate semialdehyde + NADH + H+ (R05066, EC 1.1.1.31). Catalysed by 3-hydroxyisobutyrate dehydrogenase: NMBM04240196_0644.
* L-Valine <=> 3-Methyl-2-oxobutanoic acid. L-Valine + 2-Oxoglutarate <=> 3-Methyl-2-oxobutanoic acid + L-Glutamate (R01214, EC 2.6.1.42). Catalysed by branched-chain amino acid aminotransferase: ilvE.
* L-Isoleucine <=> (S)-3-Methyl-2-oxopentanoic acid. L-Isoleucine + 2-Oxoglutarate <=> (S)-3-Methyl-2-oxopentanoic acid + L-Glutamate (R02199, EC 2.6.1.42). Catalysed by branched-chain amino acid aminotransferase: ilvE.
